Alanine and Aspartate Metabolism in Bacteroides fragilis 638R
Subsystem of Bacteroides fragilis 638R (maitevs/proyecto_redes), a genome-scale metabolic model of Bacteroides fragilis 638R. It holds 9 reactions and 15 genes.
The model file names no subsystems; reactions are grouped by the subsystem or pathway that their identifiers have in BiGG, VMH, KEGG or MetaCyc, so a group may be only a fragment of its pathway.

reaction | equation | compartment | EC | gene rule | PMID
ALATA_L: L-Alanine Transaminase | 2-Oxoglutarate + L-alanine ⇌ L-glutamate + Pyruvate | cytosol | 2.6.1.2 | 817.1.2656.peg | -
ASPTA: Aspartate Transaminase | 2-Oxoglutarate + L-aspartate ⇌ L-glutamate + Oxaloacetate | cytosol | 2.6.1.1 | 862962.26.peg.1611 or 862962.26.peg.4470 or 862962.26.peg.609 | -
ALAR: Alanine Racemase | L-alanine ⇌ D-alanine | cytosol | 5.1.1.1 | 817.1.559.peg | -
ALAALA: D-alanine--D-alanine ligase (EC 6.3.2.4) | 2 D-alanine + ATP-energy → ADP + D-Alanyl-D-alanine + H+ + phosphate | cytosol | - | 862962.26.peg.515 | -
ASNS1: Asparagine Synthase (Glutamine-Hydrolysing) | L-aspartate + ATP-energy + L-glutamine + H2O → AMP + L-asparagine + L-glutamate + H+ + Diphosphate | cytosol | 6.3.5.4 | 862962.26.peg.2731 | -
r0127: L-Asparagine Amidohydrolase / Cyanoamino Acid Metabolism / Nitrogen Metabolism Ec:3.5.1.1 Ec:3.5.1.38 | L-asparagine + H2O → L-aspartate + Ammonium | cytosol | - | 862962.26.peg.2763 or 862962.26.peg.4254 or 862962.26.peg.622 | -
ASNS2: Asparagine synthetase | L-aspartate + ATP-energy + Ammonium → AMP + L-asparagine + H+ + Diphosphate | cytosol | 6.3.1.1, 6.3.5.4 | 862962.26.peg.3828 | -
ASPT: L-aspartase | L-aspartate → Fumarate + Ammonium | cytosol | 4.3.1.1 | 862962.26.peg.2984 or 862962.26.peg.588 or 862962.26.peg.623 | -
ASPO1: L-aspartate oxidase | L-aspartate + H2O + O2 → Hydrogen peroxide + Ammonium + Oxaloacetate | cytosol | 1.4.3.16, 1.4.3.2 | 862962.26.peg.21 | -

Genes: 817.1.2656.peg, 862962.26.peg.2731, 862962.26.peg.3828, 862962.26.peg.515, 817.1.559.peg, 862962.26.peg.2984, 862962.26.peg.588, 862962.26.peg.623, 862962.26.peg.1611, 862962.26.peg.4470, 862962.26.peg.609, 862962.26.peg.2763, 862962.26.peg.4254, 862962.26.peg.622, 862962.26.peg.21